SRR9219842.asm1 (Gibbons-Lab/2021_microbiome_course_data): Aromatic Compounds Degradation, B Ketoadipate pathway
Organism: an organism or community that the file does not name
6 reactions and 8 genes.
The model file names no subsystems; reactions are grouped by the subsystem or pathway that their identifiers have in BiGG, VMH, KEGG or MetaCyc, so a group may be only a fragment of its pathway.

1. Benzoate 1,2-dioxygenase (BZ12DOX), EC 1.14.12.10
   Benzoate + H+ + NADH + O2 => Cis-1,2-Dihydroxycyclohexa-3,5-diene-1-carboxylate + NAD+  (cytosol)
   Genes: k141_13_6 or (k141_652_80 and k141_720_132)

2. 1,2-dihydrodihydroxybenzoate dehydrogenase (BZDIOLDH), EC 1.3.1.25
   Cis-1,2-Dihydroxycyclohexa-3,5-diene-1-carboxylate + NAD+ => Catechol + CO2 + NADH  (cytosol)
   Genes: k141_1201_46 or k141_720_23

3. 3-oxoadipate enol-lactone hydrolase (OXOAEL), EC 3.1.1.24
   5-Oxo-4,5-dihydrofuran-2-acetate + H2O => 3-Oxoadipate + H+  (cytosol)

4. 3-oxoadipate CoA-transferase (3OADPCOAT), EC 2.8.3.6
   3-Oxoadipate + Succinyl-CoA => 3-Oxoadipyl-CoA + Succinate  (cytosol)
   Genes: k141_768_87 and k141_768_88

5. Protocatechuate 3 4 dioxygenase (PCADYOX), EC 1.13.11.3
   3,4-Dihydroxybenzoate + O2 => Cis,cis-Butadiene-1,2,4-tricarboxylate + 2 H+  (cytosol)

6. 3 carboxy cis cis muconate cycloisomerase (MUCCY_kt), EC 5.5.1.2
   Cis,cis-Butadiene-1,2,4-tricarboxylate + H+ => 4-Carboxymuconolactone  (cytosol)
   Genes: k141_1202_24

Genes: k141_768_87, k141_768_88, k141_13_6, k141_652_80, k141_720_132, k141_1201_46, k141_720_23, k141_1202_24